# Microbial metabolism in diverse environments - Roseiflexus castenholzii (part 1 of 2)
KEGG pathway rca01120
Organism: Roseiflexus castenholzii (Prokaryotes > Bacteria > Chloroflexota > Roseiflexus)
Projected from a reference pathway through KEGG orthologs, so not all of it need apply to this organism.
Class: Pathway map

## 3-Hydroxypropionate bi-cycle (module M00376, complete in this genome)
(1) Acetyl-CoA <=> Malonyl-CoA. ATP + Acetyl-CoA + HCO3- <=> ADP + Orthophosphate + Malonyl-CoA (R00742, EC 6.4.1.2). Catalysed by acetyl-CoA carboxylase, biotin carboxylase subunit: Rcas_2882, Rcas_2931, Rcas_2955; acetyl-CoA carboxylase carboxyl transferase subunit alpha: Rcas_1151, Rcas_2928; acetyl-CoA carboxylase carboxyl transferase subunit beta: Rcas_1152, Rcas_2927; acetyl-CoA carboxylase biotin carboxyl carrier protein: Rcas_2899; acetyl-CoA/propionyl-CoA/long-chain acyl-CoA carboxylase, biotin carboxylase, biotin carboxyl carrier protein: Rcas_4290.
(2) Malonyl-CoA <=> 3-Oxopropanoate. 3-Oxopropanoate + CoA + NADP+ <=> Malonyl-CoA + NADPH + H+ (R00740, EC 1.2.1.75). Catalysed by malonyl-CoA reductase / 3-hydroxypropionate dehydrogenase (NADP+): Rcas_2929.
(3) 3-Oxopropanoate <=> 3-Hydroxypropanoate. 3-Hydroxypropanoate + NADP+ <=> 3-Oxopropanoate + NADPH + H+ (R09289, EC 1.1.1.298). Catalysed by malonyl-CoA reductase / 3-hydroxypropionate dehydrogenase (NADP+): Rcas_2929.
(4) 3-Hydroxypropanoate <=> 3-Hydroxypropionyl-CoA. 3-Hydroxypropionyl-CoA + Diphosphate + AMP <=> 3-Hydroxypropanoate + CoA + ATP (R09286, EC 6.2.1.36). Catalysed by acrylyl-CoA reductase (NADPH) / 3-hydroxypropionyl-CoA dehydratase / 3-hydroxypropionyl-CoA synthetase: Rcas_2930.
(5) 3-Hydroxypropionyl-CoA <=> Propenoyl-CoA. 3-Hydroxypropionyl-CoA <=> Propenoyl-CoA + H2O (R03045, EC 4.2.1.116). Catalysed by acrylyl-CoA reductase (NADPH) / 3-hydroxypropionyl-CoA dehydratase / 3-hydroxypropionyl-CoA synthetase: Rcas_2930.
(6) Propenoyl-CoA <=> Propanoyl-CoA. Propanoyl-CoA + NADP+ <=> Propenoyl-CoA + NADPH + H+ (R00919, EC 1.3.1.84, 1.3.1.-). Catalysed by acrylyl-CoA reductase (NADPH) / 3-hydroxypropionyl-CoA dehydratase / 3-hydroxypropionyl-CoA synthetase: Rcas_2930; acrylyl-CoA reductase (NADPH): Rcas_2933.
(7) Propanoyl-CoA <=> (S)-Methylmalonyl-CoA. ATP + Propanoyl-CoA + HCO3- <=> ADP + Orthophosphate + (S)-Methylmalonyl-CoA (R01859, EC 6.4.1.3). Catalysed by acetyl-CoA/propionyl-CoA/long-chain acyl-CoA carboxylase, biotin carboxylase, biotin carboxyl carrier protein: Rcas_4290; propionyl-CoA carboxylase: Rcas_0975.
(8) (S)-Methylmalonyl-CoA <=> (R)-Methylmalonyl-CoA. (R)-Methylmalonyl-CoA <=> (S)-Methylmalonyl-CoA (R02765, EC 5.1.99.1). Catalysed by methylmalonyl-CoA/ethylmalonyl-CoA epimerase: Rcas_0152.
(9) (R)-Methylmalonyl-CoA <=> Succinyl-CoA (R00833, EC 5.4.99.2). Catalysed by methylmalonyl-CoA mutase: Rcas_3871, Rcas_3872; methylmalonyl-CoA mutase, N-terminal domain: Rcas_4326; methylmalonyl-CoA mutase, C-terminal domain: Rcas_2998.
(10) Succinyl-CoA <=> Succinate. Succinyl-CoA + (S)-Malate <=> Succinate + L-Malyl-CoA (R00406, EC 2.8.3.22). Catalysed by succinyl-CoA:(S)-malate CoA-transferase subunit A: Rcas_0909; succinyl-CoA:(S)-malate CoA-transferase subunit B: Rcas_0910.
(11) Succinate <=> Fumarate. Quinone + Succinate <=> Hydroquinone + Fumarate (R02164, EC 1.3.5.1). Catalysed by succinate dehydrogenase flavoprotein subunit: Rcas_3080; succinate dehydrogenase iron-sulfur subunit: Rcas_3081; succinate dehydrogenase cytochrome b subunit: Rcas_3079.
(12) Fumarate <=> (S)-Malate. (S)-Malate <=> Fumarate + H2O (R01082, EC 4.2.1.2). Catalysed by fumarate hydratase, class II: Rcas_0925.
(13) (S)-Malate <=> L-Malyl-CoA. Reaction R00406 (Rcas_0909, Rcas_0910), as in step 10 of module M00376.
(14) L-Malyl-CoA <=> Acetyl-CoA + Glyoxylate (R00473, EC 4.1.3.24). Catalysed by malyl-CoA/(S)-citramalyl-CoA lyase: Rcas_0912.
(15) From the product of step 6: Propanoyl-CoA <=> L-erythro-3-Methylmalyl-CoA. Propanoyl-CoA + Glyoxylate <=> L-erythro-3-Methylmalyl-CoA (R00934, EC 4.1.3.24). Catalysed by malyl-CoA/(S)-citramalyl-CoA lyase: Rcas_0912.
(16) L-erythro-3-Methylmalyl-CoA <=> 2-Methylfumaryl-CoA. L-erythro-3-Methylmalyl-CoA <=> 2-Methylfumaryl-CoA + H2O (R05076, EC 4.2.1.148). Catalysed by 2-methylfumaryl-CoA hydratase: Rcas_0913.
(17) 2-Methylfumaryl-CoA <=> 3-Methylfumaryl-CoA (R09283, EC 5.4.1.3). Catalysed by 2-methylfumaryl-CoA isomerase: Rcas_0911.
(18) 3-Methylfumaryl-CoA <=> (3S)-Citramalyl-CoA. 3-Methylfumaryl-CoA + H2O <=> (3S)-Citramalyl-CoA (R09282, EC 4.2.1.153). Catalysed by 3-methylfumaryl-CoA hydratase: Rcas_0908.
(19) (3S)-Citramalyl-CoA <=> Acetyl-CoA + Pyruvate (R00237, EC 4.1.3.25). Catalysed by malyl-CoA/(S)-citramalyl-CoA lyase: Rcas_0912.

## Pentose phosphate pathway, non-oxidative phase, fructose-6P => ribose-5P (module M00007, complete in this genome)
(1) D-Fructose 6-phosphate + D-Glyceraldehyde 3-phosphate <=> D-Erythrose 4-phosphate + D-Xylulose 5-phosphate (R01067, EC 2.2.1.1). Catalysed by transketolase: Rcas_0416.
(2) D-Erythrose 4-phosphate + D-Fructose 6-phosphate <=> Sedoheptulose 7-phosphate + D-Glyceraldehyde 3-phosphate. Sedoheptulose 7-phosphate + D-Glyceraldehyde 3-phosphate <=> D-Erythrose 4-phosphate + D-Fructose 6-phosphate (R08575, EC 2.2.1.2). Catalysed by transaldolase: Rcas_0417.
(3) Sedoheptulose 7-phosphate + D-Glyceraldehyde 3-phosphate <=> D-Ribose 5-phosphate + D-Xylulose 5-phosphate (R01641, EC 2.2.1.1). Catalysed by transketolase: Rcas_0416.
(4) D-Xylulose 5-phosphate <=> D-Ribulose 5-phosphate. D-Ribulose 5-phosphate <=> D-Xylulose 5-phosphate (R01529, EC 5.1.3.1). Catalysed by ribulose-phosphate 3-epimerase: Rcas_2057.
(5) D-Ribulose 5-phosphate <=> D-Ribose 5-phosphate. D-Ribose 5-phosphate <=> D-Ribulose 5-phosphate (R01056, EC 5.3.1.6). Catalysed by ribose 5-phosphate isomerase A: Rcas_2980.

## CAM (Crassulacean acid metabolism), dark (module M00168, complete in this genome)
(1) Phosphoenolpyruvate + CO2 <=> Oxaloacetate. Orthophosphate + Oxaloacetate <=> H2O + Phosphoenolpyruvate + CO2 (R00345, EC 4.1.1.31). Catalysed by phosphoenolpyruvate carboxylase: Rcas_2377, Rcas_2967.
(2) Oxaloacetate <=> (S)-Malate. (S)-Malate + NAD+ <=> Oxaloacetate + NADH + H+ (R00342, EC 1.1.1.37). Catalysed by malate dehydrogenase: Rcas_0283.

## Reductive citrate cycle (Arnon-Buchanan cycle) (module M00173, partly present)
(1) Acetyl-CoA <=> Pyruvate. 2 Reduced ferredoxin + Acetyl-CoA + CO2 + 2 H+ <=> 2 Oxidized ferredoxin + Pyruvate + CoA (R01196, EC 1.2.7.1, 1.2.7.11). Catalysed by 2-oxoglutarate/2-oxoacid ferredoxin oxidoreductase subunit alpha: Rcas_2308, Rcas_3577; 2-oxoglutarate/2-oxoacid ferredoxin oxidoreductase subunit beta: Rcas_2309, Rcas_3576; pyruvate-ferredoxin/flavodoxin oxidoreductase: Rcas_4052. Alternatively: Pyruvate + CoA + Oxidized flavodoxin <=> Acetyl-CoA + CO2 + Reduced flavodoxin (R10866, EC 1.2.8.1). Catalysed by pyruvate-ferredoxin/flavodoxin oxidoreductase: Rcas_4052.
(2) Pyruvate <=> Phosphoenolpyruvate. ATP + Pyruvate + Orthophosphate <=> AMP + Phosphoenolpyruvate + Diphosphate (R00206, EC 2.7.9.1). Catalysed by pyruvate, orthophosphate dikinase: Rcas_2482.
(3) Phosphoenolpyruvate <=> Oxaloacetate. Reaction R00345 (Rcas_2377, Rcas_2967), as in step 1 of module M00168.
* Alternative to steps 2-3: Pyruvate <=> Oxaloacetate. ATP + Pyruvate + HCO3- <=> ADP + Orthophosphate + Oxaloacetate (R00344, EC 6.4.1.1). Catalysed by pyruvate carboxylase: Rcas_2954.
(4) Oxaloacetate <=> (S)-Malate. Reaction R00342 (Rcas_0283), as in step 2 of module M00168.
(5) (S)-Malate <=> Fumarate. Reaction R01082 (Rcas_0925), as in step 12 of module M00376.
(6) Fumarate <=> Succinate. Reaction R02164 (Rcas_3080, Rcas_3081, Rcas_3079), as in step 11 of module M00376.
(7) Succinate <=> Succinyl-CoA. ATP + Succinate + CoA <=> ADP + Orthophosphate + Succinyl-CoA (R00405, EC 6.2.1.5). Catalysed by succinyl-CoA synthetase alpha subunit: Rcas_3739; succinyl-CoA synthetase beta subunit: Rcas_3203.
(8) Succinyl-CoA <=> 2-Oxoglutarate. 2 Reduced ferredoxin + Succinyl-CoA + CO2 + 2 H+ <=> 2 Oxidized ferredoxin + 2-Oxoglutarate + CoA (R01197, EC 1.2.7.11, 1.2.7.3). Catalysed by 2-oxoglutarate/2-oxoacid ferredoxin oxidoreductase subunit alpha: Rcas_2308, Rcas_3577; 2-oxoglutarate/2-oxoacid ferredoxin oxidoreductase subunit beta: Rcas_2309, Rcas_3576; 2-oxoglutarate ferredoxin oxidoreductase subunit delta: Rcas_3578; 2-oxoglutarate ferredoxin oxidoreductase subunit gamma: Rcas_3575.
(9) 2-Oxoglutarate <=> Isocitrate. Isocitrate + NADP+ <=> 2-Oxoglutarate + CO2 + NADPH + H+ (R00267, EC 1.1.1.42). Catalysed by isocitrate dehydrogenase: Rcas_1241.
(10) Isocitrate <=> cis-Aconitate. Isocitrate <=> cis-Aconitate + H2O (R01900, EC 4.2.1.3). Catalysed by aconitate hydratase: Rcas_0881.
(11) cis-Aconitate <=> Citrate. Citrate <=> cis-Aconitate + H2O (R01325, EC 4.2.1.3). Catalysed by aconitate hydratase: Rcas_0881.
(12) Citrate <=> (3S)-Citryl-CoA. Reaction R01322. No gene is listed for this step.
(13) (3S)-Citryl-CoA <=> Oxaloacetate + Acetyl-CoA. Reaction R00354. No gene is listed for this step.

## Pentose phosphate pathway (Pentose phosphate cycle) (module M00004, partly present)
(1) beta-D-Glucose 6-phosphate <=> D-Glucono-1,5-lactone 6-phosphate. beta-D-Glucose 6-phosphate + NADP+ <=> D-Glucono-1,5-lactone 6-phosphate + NADPH + H+ (R02736, EC 1.1.1.363, 1.1.1.49). Catalysed by glucose-6-phosphate 1-dehydrogenase: Rcas_1852. Alternatively: beta-D-Glucose 6-phosphate + NAD+ <=> D-Glucono-1,5-lactone 6-phosphate + NADH + H+ (R10907, EC 1.1.1.363). Catalysed by glucose-6-phosphate 1-dehydrogenase: Rcas_1852.
(2) D-Glucono-1,5-lactone 6-phosphate <=> 6-Phospho-D-gluconate. Reaction R02035. No gene is listed for this step.
(3) 6-Phospho-D-gluconate <=> D-Ribulose 5-phosphate. 6-Phospho-D-gluconate + NADP+ <=> D-Ribulose 5-phosphate + CO2 + NADPH + H+ (R01528, EC 1.1.1.44). Catalysed by 6-phosphogluconate dehydrogenase: Rcas_0935. Alternatively: 6-Phospho-D-gluconate + NAD+ <=> D-Ribulose 5-phosphate + CO2 + NADH + H+ (R10221, EC 1.1.1.343). Catalysed by 6-phosphogluconate dehydrogenase: Rcas_0935.
(4) D-Ribulose 5-phosphate <=> D-Xylulose 5-phosphate. Reaction R01529 (Rcas_2057), as in step 4 of module M00007.
(5) From the product of step 3: D-Ribulose 5-phosphate <=> D-Ribose 5-phosphate. Reaction R01056 (Rcas_2980), as in step 5 of module M00007.
(6) D-Ribose 5-phosphate + D-Xylulose 5-phosphate <=> Sedoheptulose 7-phosphate + D-Glyceraldehyde 3-phosphate. Reaction R01641 (Rcas_0416), as in step 3 of module M00007.
(7) Sedoheptulose 7-phosphate + D-Glyceraldehyde 3-phosphate <=> D-Erythrose 4-phosphate + D-Fructose 6-phosphate. Reaction R08575 (Rcas_0417), as in step 2 of module M00007.
(8) D-Erythrose 4-phosphate + D-Xylulose 5-phosphate <=> D-Fructose 6-phosphate + D-Glyceraldehyde 3-phosphate. Reaction R01067 (Rcas_0416), as in step 1 of module M00007.
(9) D-Fructose 6-phosphate <=> alpha-D-Glucose 6-phosphate. alpha-D-Glucose 6-phosphate <=> D-Fructose 6-phosphate (R13199, EC 5.3.1.9). Catalysed by glucose-6-phosphate isomerase: Rcas_0710.
(10) alpha-D-Glucose 6-phosphate <=> beta-D-Glucose 6-phosphate (R02739, EC 5.3.1.9). Catalysed by glucose-6-phosphate isomerase: Rcas_0710.

## Methylaspartate cycle (module M00740, partly present)
(1) Oxaloacetate + Acetyl-CoA <=> Citrate. Citrate + CoA <=> Acetyl-CoA + H2O + Oxaloacetate (R00351, EC 2.3.3.1). Catalysed by citrate synthase: Rcas_0581.
(2) Citrate <=> cis-Aconitate. Reaction R01325 (Rcas_0881), as in step 11 of module M00173.
(3) cis-Aconitate <=> Isocitrate. Reaction R01900 (Rcas_0881), as in step 10 of module M00173.
(4) Isocitrate <=> Oxalosuccinate. Isocitrate + NADP+ <=> Oxalosuccinate + NADPH + H+ (R01899, EC 1.1.1.42). Catalysed by isocitrate dehydrogenase: Rcas_1241.
(5) Oxalosuccinate <=> 2-Oxoglutarate. Oxalosuccinate <=> 2-Oxoglutarate + CO2 (R00268, EC 1.1.1.42). Catalysed by isocitrate dehydrogenase: Rcas_1241.
(6) 2-Oxoglutarate <=> L-Glutamate. L-Glutamate + NADP+ + H2O <=> 2-Oxoglutarate + Ammonia + NADPH + H+ (R00248, EC 1.4.1.3). Catalysed by glutamate dehydrogenase (NAD(P)+): Rcas_0724, Rcas_2006.
(7) L-Glutamate <=> L-threo-3-Methylaspartate. Reaction R00262. No gene is listed for this step.
(8) L-threo-3-Methylaspartate <=> Mesaconate. Reaction R03696. No gene is listed for this step.
(9) Mesaconate <=> 2-Methylfumaryl-CoA. Reaction R10904. No gene is listed for this step.
(10) 2-Methylfumaryl-CoA <=> L-erythro-3-Methylmalyl-CoA. Reaction R05076 (Rcas_0913), as in step 16 of module M00376.
(11) L-erythro-3-Methylmalyl-CoA <=> Glyoxylate. Reaction R00934 (Rcas_0912), as in step 15 of module M00376.
(12) Glyoxylate + Acetyl-CoA <=> L-Malyl-CoA. Reaction R00473 (Rcas_0912), as in step 14 of module M00376.
(13) L-Malyl-CoA <=> (S)-Malate. Reaction R10612. No gene is listed for this step.
(14) (S)-Malate <=> Oxaloacetate. Reaction R00342 (Rcas_0283), as in step 2 of module M00168.

## Reductive pentose phosphate cycle (Calvin cycle) (module M00165, partly present)
(1) CO2 + D-Ribulose 1,5-bisphosphate <=> 3-Phospho-D-glycerate. Reaction R00024. No gene is listed for this step.
(2) 3-Phospho-D-glycerate <=> 3-Phospho-D-glyceroyl phosphate. ATP + 3-Phospho-D-glycerate <=> ADP + 3-Phospho-D-glyceroyl phosphate (R01512, EC 2.7.2.3). Catalysed by phosphoglycerate kinase: Rcas_2070.
(3) 3-Phospho-D-glyceroyl phosphate <=> D-Glyceraldehyde 3-phosphate. D-Glyceraldehyde 3-phosphate + Orthophosphate + NAD+ <=> 3-Phospho-D-glyceroyl phosphate + NADH + H+ (R01061, EC 1.2.1.12). Catalysed by glyceraldehyde 3-phosphate dehydrogenase (phosphorylating): Rcas_1157, Rcas_3283.
(4) D-Glyceraldehyde 3-phosphate <=> Glycerone phosphate (R01015, EC 5.3.1.1). Catalysed by triosephosphate isomerase (TIM): Rcas_0991.
(5) D-Glyceraldehyde 3-phosphate + Glycerone phosphate <=> D-Fructose 1,6-bisphosphate. D-Fructose 1,6-bisphosphate <=> Glycerone phosphate + D-Glyceraldehyde 3-phosphate (R01068, EC 4.1.2.13). Catalysed by fructose 1,6-bisphosphate aldolase/phosphatase: Rcas_3026.
(6) D-Fructose 1,6-bisphosphate <=> D-Fructose 6-phosphate. D-Fructose 1,6-bisphosphate + H2O <=> D-Fructose 6-phosphate + Orthophosphate (R00762, EC 3.1.3.11). Catalysed by fructose 1,6-bisphosphate aldolase/phosphatase: Rcas_3026; fructose-1,6-bisphosphatase II: Rcas_0924, Rcas_1213.
(7) D-Fructose 6-phosphate + D-Glyceraldehyde 3-phosphate <=> D-Erythrose 4-phosphate + D-Xylulose 5-phosphate. Reaction R01067 (Rcas_0416), as in step 1 of module M00007.
(8) D-Erythrose 4-phosphate + Glycerone phosphate <=> Sedoheptulose 1,7-bisphosphate. Reaction R01829. No gene is listed for this step.
(9) From the product of step 7: D-Erythrose 4-phosphate + D-Fructose 6-phosphate <=> Sedoheptulose 7-phosphate + D-Glyceraldehyde 3-phosphate. Reaction R08575 (Rcas_0417), as in step 2 of module M00007.
(10) From the product of step 8: Sedoheptulose 1,7-bisphosphate <=> Sedoheptulose 7-phosphate. Reaction R01845. No gene is listed for this step.
(11) Sedoheptulose 7-phosphate + D-Glyceraldehyde 3-phosphate <=> D-Ribose 5-phosphate + D-Xylulose 5-phosphate. Reaction R01641 (Rcas_0416), as in step 3 of module M00007.
(12) D-Ribose 5-phosphate <=> D-Ribulose 5-phosphate. Reaction R01056 (Rcas_2980), as in step 5 of module M00007.
(13) From the product of step 11: D-Xylulose 5-phosphate <=> D-Ribulose 5-phosphate. Reaction R01529 (Rcas_2057), as in step 4 of module M00007.
(14) D-Ribulose 5-phosphate <=> D-Ribulose 1,5-bisphosphate. Reaction R01523. No gene is listed for this step.

## Ethylmalonyl pathway (module M00373, partly present)
(1) Acetyl-CoA <=> Acetoacetyl-CoA. 2 Acetyl-CoA <=> CoA + Acetoacetyl-CoA (R00238, EC 2.3.1.16, 2.3.1.9). Catalysed by acetyl-CoA C-acetyltransferase: Rcas_0702, Rcas_0983, Rcas_3206; acetyl-CoA acyltransferase: Rcas_1886, Rcas_2480.
(2) Acetoacetyl-CoA <=> (R)-3-Hydroxybutanoyl-CoA. (R)-3-Hydroxybutanoyl-CoA + NADP+ <=> Acetoacetyl-CoA + NADPH + H+ (R01977, EC 1.1.1.36). Catalysed by acetoacetyl-CoA reductase: Rcas_0701.
(3) (R)-3-Hydroxybutanoyl-CoA <=> Crotonoyl-CoA. Reaction R03027. No gene is listed for this step.
(4) Crotonoyl-CoA <=> (2S)-Ethylmalonyl-CoA. Reaction R09291. No gene is listed for this step.
(5) (2S)-Ethylmalonyl-CoA <=> (2R)-Ethylmalonyl-CoA (R09979, EC 5.1.99.1). Catalysed by methylmalonyl-CoA/ethylmalonyl-CoA epimerase: Rcas_0152.
(6) (2R)-Ethylmalonyl-CoA <=> (2S)-Methylsuccinyl-CoA. Reaction R09292. No gene is listed for this step.
(7) (2S)-Methylsuccinyl-CoA <=> 2-Methylfumaryl-CoA. Reaction R09293. No gene is listed for this step.
(8) 2-Methylfumaryl-CoA <=> L-erythro-3-Methylmalyl-CoA. Reaction R05076 (Rcas_0913), as in step 16 of module M00376.
(9) L-erythro-3-Methylmalyl-CoA <=> Propanoyl-CoA + Glyoxylate. Reaction R00934 (Rcas_0912), as in step 15 of module M00376.
(10) Glyoxylate <=> L-Malyl-CoA. Reaction R00473 (Rcas_0912), as in step 14 of module M00376.
(11) L-Malyl-CoA <=> (S)-Malate. Reaction R10612. No gene is listed for this step.
(12) From the product of step 9: Propanoyl-CoA <=> (S)-Methylmalonyl-CoA. Reaction R01859 (Rcas_4290, Rcas_0975), as in step 7 of module M00376.
(13) (S)-Methylmalonyl-CoA <=> (R)-Methylmalonyl-CoA. Reaction R02765 (Rcas_0152), as in step 8 of module M00376.
(14) (R)-Methylmalonyl-CoA <=> Succinyl-CoA. Reaction R00833 (Rcas_3871, Rcas_3872, Rcas_4326, Rcas_2998), as in step 9 of module M00376.

## Catechol meta-cleavage, catechol => acetyl-CoA / 4-methylcatechol => propanoyl-CoA (module M00569, partly present)
(1) Catechol <=> 2-Hydroxymuconate semialdehyde. Catechol + Oxygen <=> 2-Hydroxymuconate semialdehyde (R00816, EC 1.13.11.2). Catalysed by catechol 2,3-dioxygenase: Rcas_2280.
(2) 2-Hydroxymuconate semialdehyde <=> 2-Hydroxymuconate. 2-Hydroxymuconate semialdehyde + NAD+ + H2O <=> 2-Hydroxymuconate + NADH + H+ (R02762, EC 1.2.1.85). Catalysed by aminomuconate-semialdehyde/2-hydroxymuconate-6-semialdehyde dehydrogenase: Rcas_2406.
(3) 2-Hydroxymuconate <=> gamma-Oxalocrotonate (R03966, EC 5.3.2.6). Catalysed by 4-oxalocrotonate tautomerase: Rcas_2408.
(4) gamma-Oxalocrotonate <=> 2-Hydroxy-2,4-pentadienoate. Reaction R02602. No gene is listed for this step.
(5) 2-Hydroxy-2,4-pentadienoate <=> 4-Hydroxy-2-oxopentanoate. 2-Hydroxy-2,4-pentadienoate + H2O <=> 4-Hydroxy-2-oxopentanoate (R02601, EC 4.2.1.80). Catalysed by 2-keto-4-pentenoate hydratase: Rcas_2405.
(6) 4-Hydroxy-2-oxopentanoate <=> Pyruvate + Acetaldehyde. Acetaldehyde + Pyruvate <=> 4-Hydroxy-2-oxopentanoate (R00750, EC 4.1.3.39). Catalysed by 4-hydroxy 2-oxovalerate aldolase: Rcas_2410.
(7) Acetaldehyde <=> Acetyl-CoA. Acetaldehyde + CoA + NAD+ <=> Acetyl-CoA + NADH + H+ (R00228, EC 1.2.1.10). Catalysed by acetaldehyde dehydrogenase: Rcas_2411.
(8) New starting compound: 4-Methylcatechol <=> 2-Hydroxy-5-methyl-cis,cis-muconic semialdehyde. 4-Methylcatechol + Oxygen <=> 2-Hydroxy-5-methyl-cis,cis-muconic semialdehyde (R05295, EC 1.13.11.2). Catalysed by catechol 2,3-dioxygenase: Rcas_2280.
(9) 2-Hydroxy-5-methyl-cis,cis-muconic semialdehyde <=> 2-Hydroxy-5-methyl-cis,cis-muconate. 2-Hydroxy-5-methyl-cis,cis-muconic semialdehyde + NAD+ + H2O <=> 2-Hydroxy-5-methyl-cis,cis-muconate + NADH + H+ (R05353, EC 1.2.1.85). Catalysed by aminomuconate-semialdehyde/2-hydroxymuconate-6-semialdehyde dehydrogenase: Rcas_2406.
(10) 2-Hydroxy-5-methyl-cis,cis-muconate <=> 2-Oxo-5-methyl-cis-muconate (R05389, EC 5.3.2.6). Catalysed by 4-oxalocrotonate tautomerase: Rcas_2408.
(11) 2-Oxo-5-methyl-cis-muconate <=> 2-Hydroxy-cis-hex-2,4-dienoate. Reaction R05374. No gene is listed for this step.
(12) 2-Hydroxy-cis-hex-2,4-dienoate <=> 4-Hydroxy-2-oxohexanoic acid. Reaction R05864. No gene is listed for this step.
(13) 4-Hydroxy-2-oxohexanoic acid <=> Pyruvate + Propanal. Reaction R05298. No gene is listed for this step.
(14) Propanal <=> Propanoyl-CoA. Reaction R09097. No gene is listed for this step.

## Formaldehyde assimilation, serine pathway (module M00346, partly present)
(1) Glycine <=> L-Serine. 5,10-Methylenetetrahydrofolate + Glycine + H2O <=> Tetrahydrofolate + L-Serine (R00945, EC 2.1.2.1). Catalysed by glycine hydroxymethyltransferase: Rcas_1155.
(2) L-Serine <=> Hydroxypyruvate. Reaction R00588. No gene is listed for this step.
(3) Hydroxypyruvate <=> D-Glycerate. D-Glycerate + NAD+ <=> Hydroxypyruvate + NADH + H+ (R01388, EC 1.1.1.26). Catalysed by glyoxylate reductase: Rcas_4324.
(4) D-Glycerate <=> 2-Phospho-D-glycerate. D-Glycerate + ATP <=> 2-Phospho-D-glycerate + ADP (R08572, EC 2.7.1.165). Catalysed by glycerate 2-kinase: Rcas_3272.
(5) 2-Phospho-D-glycerate <=> Phosphoenolpyruvate. 2-Phospho-D-glycerate <=> Phosphoenolpyruvate + H2O (R00658, EC 4.2.1.11). Catalysed by enolase 1/2/3: Rcas_0074.
(6) Phosphoenolpyruvate <=> Oxaloacetate. Reaction R00345 (Rcas_2377, Rcas_2967), as in step 1 of module M00168.
(7) Oxaloacetate <=> (S)-Malate. Reaction R00342 (Rcas_0283), as in step 2 of module M00168.
(8) (S)-Malate <=> L-Malyl-CoA. Reaction R01256. No gene is listed for this step.
(9) L-Malyl-CoA <=> Glyoxylate. Reaction R00473 (Rcas_0912), as in step 14 of module M00376.
(10) Glyoxylate <=> Glycine. Reaction R00588. No gene is listed for this step.

## F420 biosynthesis, archaea (module M00378, partly present)
(1) 5-Amino-6-(1-D-ribitylamino)uracil <=> 5-Amino-5-(4-hydroxybenzyl)-6-(D-ribitylimino)-5,6-dihydrouracil. Reaction R12161. No gene is listed for this step.
(2) 5-Amino-5-(4-hydroxybenzyl)-6-(D-ribitylimino)-5,6-dihydrouracil <=> 7,8-Didemethyl-8-hydroxy-5-deazariboflavin. Reaction R12162. No gene is listed for this step.
(3) New starting compound: (2S)-2-Phospholactate <=> (2S)-Lactyl-2-diphospho-5'-guanosine. (2S)-2-Phospholactate + GTP <=> (2S)-Lactyl-2-diphospho-5'-guanosine + Diphosphate (R09397, EC 2.7.7.68). Catalysed by 2-phospho-L-lactate/phosphoenolpyruvate guanylyltransferase: Rcas_3980.
(4) (2S)-Lactyl-2-diphospho-5'-guanosine + 7,8-Didemethyl-8-hydroxy-5-deazariboflavin <=> Coenzyme F420-0. 7,8-Didemethyl-8-hydroxy-5-deazariboflavin + (2S)-Lactyl-2-diphospho-5'-guanosine <=> Coenzyme F420-0 + GMP (R09398, EC 2.7.8.28). Catalysed by LPPG:FO 2-phospho-L-lactate transferase: Rcas_3979.
(5) Coenzyme F420-0 <=> Coenzyme F420-1. Coenzyme F420-0 + GTP + L-Glutamate <=> Coenzyme F420-1 + GDP + Orthophosphate (R09399, EC 6.3.2.31). Catalysed by coenzyme F420-0:L-glutamate ligase / coenzyme F420-1:gamma-L-glutamate ligase: Rcas_3977.
(6) Coenzyme F420-1 <=> Coenzyme F420. Coenzyme F420-1 + GTP + L-Glutamate <=> Coenzyme F420 + GDP + Orthophosphate (R09400, EC 6.3.2.34). Catalysed by coenzyme F420-0:L-glutamate ligase / coenzyme F420-1:gamma-L-glutamate ligase: Rcas_3977.

## Further reactions
* (S)-3-Hydroxybutanoyl-CoA <=> Acetoacetyl-CoA. (S)-3-Hydroxybutanoyl-CoA + NAD+ <=> Acetoacetyl-CoA + NADH + H+ (R01975, EC 1.1.1.35). Catalysed by 3-hydroxyacyl-CoA dehydrogenase: Rcas_1887.
* (R)-2-Hydroxybutane-1,2,4-tricarboxylate <=> (Z)-But-1-ene-1,2,4-tricarboxylate. (R)-2-Hydroxybutane-1,2,4-tricarboxylate <=> (Z)-But-1-ene-1,2,4-tricarboxylate + H2O (R03444, EC 4.2.1.114). Catalysed by methanogen homoaconitase large subunit: Rcas_3474; methanogen homoaconitase small subunit: Rcas_3472.
* (Z)-But-1-ene-1,2,4-tricarboxylate <=> Homoisocitrate. Homoisocitrate <=> (Z)-But-1-ene-1,2,4-tricarboxylate + H2O (R04371, EC 4.2.1.114). Catalysed by methanogen homoaconitase large subunit: Rcas_3474; methanogen homoaconitase small subunit: Rcas_3472.
* (R)-2-Hydroxybutane-1,2,4-tricarboxylate <=> Homoisocitrate (R09720, EC 4.2.1.114). Catalysed by methanogen homoaconitase large subunit: Rcas_3474; methanogen homoaconitase small subunit: Rcas_3472.
* Homoisocitrate <=> 2-Oxoadipate. Homoisocitrate + NAD+ <=> 2-Oxoadipate + CO2 + NADH + H+ (R01934, EC 1.1.1.87). Catalysed by homoisocitrate dehydrogenase: Rcas_3471.
* (R)-(Homo)2-citrate <=> cis-(Homo)2-aconitate. (R)-(Homo)2-citrate <=> cis-(Homo)2-aconitate + H2O (R10392, EC 4.2.1.114). Catalysed by methanogen homoaconitase large subunit: Rcas_3474; methanogen homoaconitase small subunit: Rcas_3472.
* cis-(Homo)2-aconitate <=> (-)-threo-Iso(homo)2-citrate. cis-(Homo)2-aconitate + H2O <=> (-)-threo-Iso(homo)2-citrate (R10393, EC 4.2.1.114). Catalysed by methanogen homoaconitase large subunit: Rcas_3474; methanogen homoaconitase small subunit: Rcas_3472.
* (R)-(Homo)2-citrate <=> (-)-threo-Iso(homo)2-citrate (R10391, EC 4.2.1.114). Catalysed by methanogen homoaconitase large subunit: Rcas_3474; methanogen homoaconitase small subunit: Rcas_3472.
* (R)-(Homo)3-citrate <=> cis-(Homo)3-aconitate. (R)-(Homo)3-citrate <=> cis-(Homo)3-aconitate + H2O (R10395, EC 4.2.1.114). Catalysed by methanogen homoaconitase large subunit: Rcas_3474; methanogen homoaconitase small subunit: Rcas_3472.
* cis-(Homo)3-aconitate <=> (-)-threo-Iso(homo)3-citrate. cis-(Homo)3-aconitate + H2O <=> (-)-threo-Iso(homo)3-citrate (R10396, EC 4.2.1.114). Catalysed by methanogen homoaconitase large subunit: Rcas_3474; methanogen homoaconitase small subunit: Rcas_3472.
* (R)-(Homo)3-citrate <=> (-)-threo-Iso(homo)3-citrate (R10394, EC 4.2.1.114). Catalysed by methanogen homoaconitase large subunit: Rcas_3474; methanogen homoaconitase small subunit: Rcas_3472.
* 5-Aminopentanoate <=> 5-Oxopentanoate. 5-Aminopentanoate + 2-Oxoglutarate <=> 5-Oxopentanoate + L-Glutamate (R02274, EC 2.6.1.48). Catalysed by 4-aminobutyrate aminotransferase / (S)-3-amino-2-methylpropionate transaminase / 5-aminovalerate transaminase: Rcas_0117.
* trans-Cinnamate <=> cis-3-(3-Carboxyethenyl)-3,5-cyclohexadiene-1,2-diol. trans-Cinnamate + Oxygen + NADH + H+ <=> cis-3-(3-Carboxyethenyl)-3,5-cyclohexadiene-1,2-diol + NAD+ (R06783, EC 1.14.12.19). Catalysed by 3-phenylpropionate/trans-cinnamate dioxygenase ferredoxin component: Rcas_0311.
* 3-Oxoadipyl-CoA <=> Succinyl-CoA. Succinyl-CoA + Acetyl-CoA <=> CoA + 3-Oxoadipyl-CoA (R00829, EC 2.3.1.16). Catalysed by acetyl-CoA acyltransferase: Rcas_1886, Rcas_2480.
* Acetate <=> Acetyl-CoA. ATP + Acetate + CoA <=> AMP + Diphosphate + Acetyl-CoA (R00235, EC 6.2.1.1). Catalysed by acetyl-CoA synthetase: Rcas_3934, Rcas_3935.
* Formate + Tetrahydrofolate <=> 10-Formyltetrahydrofolate. Tetrahydrofolate + Formate + ATP <=> ADP + Orthophosphate + 10-Formyltetrahydrofolate (R00943, EC 6.3.4.3). Catalysed by formate--tetrahydrofolate ligase: Rcas_0522.
* 10-Formyltetrahydrofolate <=> 5,10-Methenyltetrahydrofolate. 5,10-Methenyltetrahydrofolate + H2O <=> 10-Formyltetrahydrofolate + H+ (R01655, EC 3.5.4.9). Catalysed by methylenetetrahydrofolate dehydrogenase (NADP+) / methenyltetrahydrofolate cyclohydrolase: Rcas_0735.
* 5,10-Methenyltetrahydrofolate <=> 5,10-Methylenetetrahydrofolate. 5,10-Methylenetetrahydrofolate + NADP+ <=> 5,10-Methenyltetrahydrofolate + NADPH (R01220, EC 1.5.1.5). Catalysed by methylenetetrahydrofolate dehydrogenase (NADP+) / methenyltetrahydrofolate cyclohydrolase: Rcas_0735.
* 5,10-Methylenetetrahydrofolate <=> 5-Methyltetrahydrofolate. 5-Methyltetrahydrofolate + NAD+ <=> 5,10-Methylenetetrahydrofolate + NADH + H+ (R07168, EC 1.5.1.54). Catalysed by methylenetetrahydrofolate reductase (NADH): Rcas_3006.
* Maleamate <=> Maleic acid. Maleic acid + Ammonia <=> Maleamate + H2O (R03540, EC 3.5.1.107). Catalysed by maleamate amidohydrolase: Rcas_3491.
* (2R)-O-Phospho-3-sulfolactate <=> (2R)-3-Sulfolactate. (2R)-O-Phospho-3-sulfolactate + H2O <=> (2R)-3-Sulfolactate + Orthophosphate (R05789, EC 3.1.3.71). Catalysed by 2-phosphosulfolactate phosphatase: Rcas_0704.
* (2R)-3-Sulfolactate <=> 3-Sulfopyruvate. (2R)-3-Sulfolactate + NAD+ <=> 3-Sulfopyruvate + NADH + H+ (R07136, EC 1.1.1.37). Catalysed by malate dehydrogenase: Rcas_0283.
* D-Galactonate <=> 2-Dehydro-3-deoxy-D-galactonate. D-Galactonate <=> 2-Dehydro-3-deoxy-D-galactonate + H2O (R03033, EC 4.2.1.6). Catalysed by galactonate dehydratase: Rcas_3848.
* D-Glyceraldehyde <=> D-Glycerate. D-Glyceraldehyde + H2O + Oxidized ferredoxin <=> D-Glycerate + H+ + Reduced ferredoxin (R08571, EC 1.2.7.5). Catalysed by aldehyde:ferredoxin oxidoreductase: Rcas_0715, Rcas_1863.
* L-Aspartate <=> 4-Phospho-L-aspartate. ATP + L-Aspartate <=> ADP + 4-Phospho-L-aspartate (R00480, EC 2.7.2.4). Catalysed by aspartate kinase: Rcas_3005, Rcas_3187.
* 4-Phospho-L-aspartate <=> L-Aspartate 4-semialdehyde. L-Aspartate 4-semialdehyde + Orthophosphate + NADP+ <=> 4-Phospho-L-aspartate + NADPH + H+ (R02291, EC 1.2.1.11). Catalysed by aspartate-semialdehyde dehydrogenase: Rcas_3188.
* L-Xylulose 5-phosphate <=> L-Ribulose 5-phosphate. L-Ribulose 5-phosphate <=> L-Xylulose 5-phosphate (R03244, EC 5.1.3.22). Catalysed by L-ribulose-5-phosphate 3-epimerase: Rcas_2692.
* 2-Dehydro-3-deoxy-D-gluconate <=> 2-Dehydro-3-deoxy-6-phospho-D-gluconate. ATP + 2-Dehydro-3-deoxy-D-gluconate <=> ADP + 2-Dehydro-3-deoxy-6-phospho-D-gluconate (R01541, EC 2.7.1.45). Catalysed by 2-dehydro-3-deoxygluconokinase: Rcas_0949.
* D-Fructose 6-phosphate <=> D-Fructose 1,6-bisphosphate. ATP + D-Fructose 6-phosphate <=> ADP + D-Fructose 1,6-bisphosphate (R00756, EC 2.7.1.11). Catalysed by 6-phosphofructokinase 1: Rcas_1875; ATP-dependent phosphofructokinase / diphosphate-dependent phosphofructokinase: Rcas_2513, Rcas_2515.
* Sulfate <=> Adenylyl sulfate. ATP + Sulfate <=> Diphosphate + Adenylyl sulfate (R00529, EC 2.7.7.4). Catalysed by sulfate adenylyltransferase: Rcas_4308.
